NAD metabolism in Bacillus toyonensis BAG1O 2
Subsystem of AGORA2 Bacillus toyonensis BAG1O 2, a genome-scale metabolic model of Bacillus toyonensis BAG1O 2, version 2.01. It holds 15 reactions and 15 genes.

reaction | equation | compartment | EC | gene rule | PMID
ASPO1: L-aspartate oxidase | L-aspartate + H2O + O2 -> Hydrogen peroxide + Ammonium + Oxaloacetate | cytosol | 1.4.3.16 | Bacillus_toyonensis_BAG1O_2__.RAST.CDS.1094 | -
ASPO5: L-aspartate oxidase | L-aspartate + Fumarate -> H+ + Iminoaspartate + Succinate | cytosol | 1.4.3.16 | - | -
QULNS: quinolinate synthase | Dihydroxyacetone phosphate + Iminoaspartate -> 2 H2O + phosphate + quinolinate(2-) | cytosol | 4.1.99.- | 1053168.3.1088.peg | -
NNDPR: Nicotinate-Nucleotide Diphosphorylase (Carboxylating) | 2 H+ + 5-Phospho-alpha-D-ribose 1-diphosphate + quinolinate(2-) -> CO2 + Nicotinate D-ribonucleotide + Diphosphate | cytosol | 2.4.2.19 | 1053168.3.1087.peg | -
NNATr: Nicotinate-Nucleotide Adenylyltransferase | ATP + H+ + Nicotinate D-ribonucleotide -> Deamino-NAD+ + Diphosphate | cytosol | 2.7.7.1, 2.7.7.18 | 1053168.3.1183_4.peg | -
NADS1: NAD synthase (nh3) | ATP + Deamino-NAD+ + Ammonium -> AMP + H+ + NAD+ + Diphosphate | cytosol | 6.3.1.5, 6.3.5.1 | 1053168.3.3580.peg | -
NNDMBRT: Nicotinate-nucleotide dimethylbenzimidazole phosphoribosyltransferase | 5,6-Dimethylbenzimidazole + Nicotinate D-ribonucleotide -> N1-(5-Phospho-alpha-D-ribosyl)-5,6-dimethylbenzimidazole + H+ + Nicotinate | cytosol | 2.4.2.21 | - | -
NAPRT: NAPRTase | H+ + Nicotinate + 5-Phospho-alpha-D-ribose 1-diphosphate -> Nicotinate D-ribonucleotide + Diphosphate | cytosol | 2.4.2.11 | Bacillus_toyonensis_BAG1O_2__.RAST.CDS.4938 or Bacillus_toyonensis_BAG1O_2__.RAST.CDS.843 | -
NT5C: Nicotinate D-Ribonucleotide Phosphohydrolase | H2O + Nicotinate D-ribonucleotide -> Nicotinate D-ribonucleoside + phosphate | cytosol | 3.1.3.-, 3.1.3.5 | Bacillus_toyonensis_BAG1O_2__.RAST.CDS.2497 or Bacillus_toyonensis_BAG1O_2__.RAST.CDS.1427 | -
NP1_r: nucleotide phosphatase | H+ + Nicotinate + alpha-D-Ribose 1-phosphate <-> Nicotinate D-ribonucleoside + phosphate | cytosol | 2.4.2.1 | Bacillus_toyonensis_BAG1O_2__.RAST.CDS.609 or Bacillus_toyonensis_BAG1O_2__.RAST.CDS.4101 or Bacillus_toyonensis_BAG1O_2__.RAST.CDS.1441 | -
ASPO6: L-aspartate oxidase | L-aspartate + O2 -> Hydrogen peroxide + H+ + Iminoaspartate | cytosol | 1.4.3.16 | 1053168.3.1086.peg | -
NADK: NAD Kinase | ATP + NAD+ -> ADP + H+ + NADP+ | cytosol | 2.7.1.23 | Bacillus_toyonensis_BAG1O_2__.RAST.CDS.4375 | -
NADK2: NAD kinase (dTTP) | dTTP + NAD+ -> dTDP + H+ + NADP+ | cytosol | 2.7.1.23 | Bacillus_toyonensis_BAG1O_2__.RAST.CDS.4375 | -
PNP: Purine-Nucleoside Phosphorylase | phosphate + N-Ribosylnicotinamide <-> H+ + Nicotinamide + alpha-D-Ribose 1-phosphate | cytosol | 2.4.2.-, 2.4.2.1 | (Bacillus_toyonensis_BAG1O_2__.RAST.CDS.1441 or Bacillus_toyonensis_BAG1O_2__.RAST.CDS.4101 or Bacillus_toyonensis_BAG1O_2__.RAST.CDS.609) or Bacillus_toyonensis_BAG1O_2__.RAST.CDS.1441 | -
NNAM: nicotinamidase | H2O + Nicotinamide -> Nicotinate + Ammonium | cytosol | 3.5.1.19 | Bacillus_toyonensis_BAG1O_2__.RAST.CDS.3384 | -